BiGGr 1412834_4: Alanine and Aspartate Metabolism
Organism: Escherichia coli FAP1 (genome 1412834.4)
9 reactions and 13 genes.
The model file names no subsystems; reactions are grouped by the subsystem or pathway that their identifiers have in BiGG, VMH, KEGG or MetaCyc, so a group may be only a fragment of its pathway.

1. alanine racemase, EC 5.1.1.1
   L-alanine <-> D-alanine  (cytosol)
   Genes: CKAPEBPO_01691 or CKAPEBPO_00097

2. D-Amino acid dehydrogenase
   Flavin adenine dinucleotide oxidized + D-alanine + water -> FADH2(2-) + ammonium + pyruvate  (cytosol)
   Genes: CKAPEBPO_01690

3. L-alanine transaminase, EC 2.6.1.2
   2-oxoglutarate(2-) + L-alanine <-> L-glutamate(1-) + pyruvate  (cytosol)
   Genes: CKAPEBPO_02807 or CKAPEBPO_02885

4. aspartate transaminase, EC 2.6.1.1
   2-oxoglutarate(2-) + L-aspartate(1-) <-> L-glutamate(1-) + oxaloacetate(2-)  (cytosol)
   Genes: CKAPEBPO_01454 or CKAPEBPO_00098

5. L-asparaginase, EC 3.5.1.1, 3.5.1.38, 3.5.5.4
   L-asparagine + water -> L-aspartate(1-) + ammonium  (periplasm)
   Genes: CKAPEBPO_03479

6. L-aspartase, EC 4.3.1.1
   L-aspartate(1-) -> fumarate(2-) + ammonium  (cytosol)
   Genes: CKAPEBPO_00181

7. L-asparaginase, EC 3.5.1.1, 3.5.1.38, 3.5.5.4
   L-asparagine + water -> L-aspartate(1-) + ammonium  (cytosol)
   Genes: CKAPEBPO_02271 or CKAPEBPO_01354

8. asparagine synthetase, EC 6.3.1.1, 6.3.5.4
   L-aspartate(1-) + ATP(4-) + ammonium -> adenosine 5'-monophosphate(2-) + L-asparagine + hydron + diphosphate(3-)  (cytosol)
   Genes: CKAPEBPO_04361 or CKAPEBPO_01149

9. asparagine synthase (glutamine-hydrolysing), EC 6.3.5.4
   L-aspartate(1-) + ATP(4-) + L-glutamine + water -> adenosine 5'-monophosphate(2-) + L-asparagine + L-glutamate(1-) + hydron + diphosphate(3-)  (cytosol)
   Genes: CKAPEBPO_01149

Genes: CKAPEBPO_01691, CKAPEBPO_00097, CKAPEBPO_02807, CKAPEBPO_02885, CKAPEBPO_01454, CKAPEBPO_00098, CKAPEBPO_00181, CKAPEBPO_02271, CKAPEBPO_01354, CKAPEBPO_04361, CKAPEBPO_01149, CKAPEBPO_03479, CKAPEBPO_01690